Generated by homology with MetaCyc database (JunGeng/Microbiota-D3): poly(ribitol phosphate) wall teichoic acid biosynthesis I (B. subtilis)
Organism: Ruminococcus sp.
3 reactions and 3 genes.

1. glycerol-3-phosphate cytidylyltransferase, EC 2.7.7.39
   CTP + sn-glycerol 3-phosphate + H+ => CDP-glycerol + diphosphate  (system)
   Genes: YP_007783118.1

2. polyisoprenyl-teichoic acid--peptidoglycan teichoic acid transferase
   ditrans,octacis-undecaprenyldiphospho-[(N-acetyl-beta-D-glucosaminyl)-(1,4)-]-N-acetyl-alpha-D-muramoyl-L-alanyl-gamma-D-glutamyl-meso-2,6-diaminopimeloyl-D-alanyl-D-alanine + 4-O-[4-O-(D-alanyl)-2-O-(beta-D-glucosyl)-ribityl]n-(ribityl)-(2R)-glycerophospho]-N-acetyl-beta-D-mannosaminyl-(1->4)-N-acetyl-alpha-D-glucosaminyl-diphospho-ditrans,octacis-undecaprenol + H2O => di-trans,octa-cis-undecaprenyl phosphate + 2 H+ + Rbo-P-Teichoic-Bacillus-peptidoglycan + di-trans,octa-cis-undecaprenyl diphosphate  (system)
   Genes: YP_007783504.1

3. teichoic acid transporter
   ATP + H2O => ADP + H+ + phosphate  (system)
   Genes: YP_007785252.1